Achromobacter xylosoxidans GCA_001810925.1 (cristalzucsd/Achromobacter_xylosoxidans): Glycine and Serine Metabolism
Organism: Achromobacter xylosoxidans
18 reactions and 31 genes.
The model file names no subsystems; reactions are grouped by the subsystem or pathway that their identifiers have in BiGG, VMH, KEGG or MetaCyc, so a group may be only a fragment of its pathway.

1. L-threonine dehydrogenase (THRD), EC 1.1.1.103
   L-Threonine + NAD+ => H+ + L-2-Amino-3-oxobutanoate + NADH  (cytoplasm)
   Genes: G_OFL37114__46__1 [OFL37114.1]
   Rhea 13161, 13164; KEGG R01465; MetaNetX MNXR103402

2. Glycine C-acetyltransferase (GLYAT), EC 2.3.1.29, 2.3.1.37
   Acetyl-CoA + Glycine <=> L-2-Amino-3-oxobutanoate + CoA  (cytoplasm)
   Genes: G_OFL39266__46__1 [OFL39266.1]
   Rhea 20736, 20737; KEGG R00371; MetaNetX MNXR100313

3. Glycerate kinase (GLYCK2), EC 2.7.1.31, 2.7.1.165
   ATP + (R)-Glycerate => D-Glycerate 2-phosphate + H+ + ADP  (cytoplasm)
   Genes: G_OFL45773__46__1 [OFL45773.1]
   Rhea 27380, 27378; KEGG R08572; MetaNetX MNXR100329

4. (S)-alpha-hydroxyglutarate dehydrogenase (AHGDx), EC 1.1.1.272, 1.1.1.399
   NAD+ + (S)-2-Hydroxyglutarate <=> 2-Oxoglutarate + H+ + NADH  (cytoplasm)
   Genes: G_OFL42084__46__1 [OFL42084.1]
   MetaNetX MNXR95630

5. (R)-alpha-hydroxyglutarate dehydrogenase (ARHGDx)
   NAD+ + (R)-2-Hydroxyglutarate <=> 2-Oxoglutarate + H+ + NADH  (cytoplasm)
   Genes: G_OFL42084__46__1 [OFL42084.1]

6. Phospho-L-serine phosphatase (periplasmic) (PSP_Lpp), EC 3.1.3.3
   H2O + O-Phospho-L-serine => L-Serine + Phosphate  (periplasm)
   Genes: G_OFL45498__46__1 [OFL45498.1] or G_OFL32599__46__1 [OFL32599.1] or G_OFL36244__46__1 [OFL36244.1]
   Rhea 21208, 21211; KEGG R00582; MetaNetX MNXR103260

7. N-methyltryptophan oxidase (MTRPOX), EC 1.5.3.2
   O2 + N-Methyltryptophan + H2O => Formaldehyde + L-Tryptophan + Hydrogen peroxide  (cytoplasm)
   Genes: G_OFL34587__46__1 [OFL34587.1] or G_OFL34525__46__1 [OFL34525.1] or G_OFL35171__46__1 [OFL35171.1] or G_OFL41380__46__1 [OFL41380.1]
   Rhea 28009, 28008; MetaNetX MNXR101761

8. Phosphoglycerate dehydrogenase (PGCD), EC 1.1.1.95
   3-Phospho-D-glycerate + NAD+ => H+ + NADH + 3-Phosphohydroxypyruvate  (cytoplasm)
   Genes: G_OFL34523__46__1 [OFL34523.1] or G_OFL41856__46__1 [OFL41856.1] or G_OFL42099__46__1 [OFL42099.1] or G_OFL42084__46__1 [OFL42084.1] or G_OFL39607__46__1 [OFL39607.1] or G_OFL38143__46__1 [OFL38143.1] or G_OFL41560__46__1 [OFL41560.1] or G_OFL43937__46__1 [OFL43937.1] or G_OFL39906__46__1 [OFL39906.1] or G_OFL35599__46__1 [OFL35599.1]
   Rhea 12644, 12643; KEGG R01513; MetaNetX MNXR102527

9. Phosphoserine transaminase (PSERT), EC 2.6.1.52
   L-Glutamate + 3-Phosphohydroxypyruvate => 2-Oxoglutarate + O-Phospho-L-serine  (cytoplasm)
   Genes: G_OFL32362__46__1 [OFL32362.1]
   Rhea 14331, 14329; KEGG R04173; MetaNetX MNXR103225

10. Phosphoserine phosphatase (L-serine) (PSP_L), EC 3.1.3.3
   O-Phospho-L-serine + H2O => L-Serine + Phosphate  (cytoplasm)
   Genes: G_OFL45498__46__1 [OFL45498.1] or G_OFL32599__46__1 [OFL32599.1] or G_OFL36244__46__1 [OFL36244.1]
   Rhea 21208, 21211; KEGG R00582; MetaNetX MNXR103260

11. L-serine deaminase (SERD_L), EC 4.3.1.15, 4.3.1.19, 4.3.1.17
   L-Serine => Ammonium + Pyruvate  (cytoplasm)
   Genes: G_OFL37512__46__1 [OFL37512.1] or G_OFL35161__46__1 [OFL35161.1]
   Rhea 19170, 19169; KEGG R00220, R00223; MetaNetX MNXR104339

12. Glycine hydroxymethyltransferase, reversible (GHMT2r), EC 2.1.2.1
   L-Serine + 5,6,7,8-Tetrahydrofolate <=> 5,10-Methylenetetrahydrofolate + H2O + Glycine  (cytoplasm)
   Genes: G_OFL39398__46__1 [OFL39398.1] or G_OFL39398__46__1 [OFL39398.1]
   Rhea 15481, 15483; KEGG R00945; MetaNetX MNXR100142

13. 4-hydroxy-L-threonine aldolase (4HTHRA)
   4-Hydroxy-L-threonine <=> Glycine + Glycolaldehyde  (cytoplasm)
   Genes: G_OFL32692__46__1 [OFL32692.1]

14. L-serine dehydrogenase (LSERDHr), EC 1.1.1.276
   L-Serine + NADP+ <=> H+ + 2-Aminomalonate semialdehyde + NADPH  (cytoplasm)
   Genes: G_OFL37084__46__1 [OFL37084.1]
   Rhea 21596, 21599; KEGG R06126; MetaNetX MNXR101242

15. D-serine dehydrogenase (DSERDHr)
   NADP+ + D-Serine <=> H+ + 2-Aminomalonate semialdehyde + NADPH  (cytoplasm)
   Genes: G_OFL41821__46__1 [OFL41821.1]
   Rhea 30107, 30109; MetaNetX MNXR97797

16. D-serine deaminase (SERD_D), EC 4.3.1.18
   D-Serine => Ammonium + Pyruvate  (cytoplasm)
   Genes: G_OFL37541__46__1 [OFL37541.1]
   Rhea 13980, 13979; KEGG R00221; MetaNetX MNXR104338

17. S-2-hydroxyglutarate oxidase (SHGO)
   O2 + (S)-2-Hydroxyglutarate => 2-Oxoglutarate + Hydrogen peroxide  (cytoplasm)
   Genes: G_OFL45525__46__1 [OFL45525.1]

18. Sarcosine oxidase (SARCOX), EC 1.5.3.1
   O2 + H2O + Sarcosine => Formaldehyde + Glycine + Hydrogen peroxide  (cytoplasm)
   Genes: G_OFL34588__46__1 [OFL34588.1] or G_OFL34526__46__1 [OFL34526.1]
   Rhea 13315, 13314; KEGG R00610; MetaNetX MNXR104272

Genes: G_OFL37512__46__1, G_OFL35161__46__1, G_OFL37114__46__1, G_OFL39398__46__1, G_OFL45773__46__1, G_OFL32362__46__1, G_OFL45498__46__1, G_OFL32599__46__1, G_OFL36244__46__1, G_OFL42084__46__1, G_OFL34587__46__1, G_OFL34525__46__1, G_OFL35171__46__1, G_OFL41380__46__1, G_OFL34523__46__1, G_OFL41856__46__1, G_OFL42099__46__1, G_OFL39607__46__1, G_OFL38143__46__1, G_OFL41560__46__1, G_OFL43937__46__1, G_OFL39906__46__1, G_OFL35599__46__1, G_OFL37541__46__1, G_OFL37084__46__1, G_OFL45525__46__1, G_OFL32692__46__1, G_OFL34588__46__1, G_OFL34526__46__1, G_OFL39266__46__1, G_OFL41821__46__1